# Sulfoquinovose metabolism - Thalassospira sp. B30-1
KEGG pathway thad00566
Organism: Thalassospira sp. B30-1 (Prokaryotes > Bacteria > Alphaproteobacteria > Thalassospira)
Projected from a reference pathway through KEGG orthologs, so not all of it need apply to this organism.
Only part of this genome's gene assignments is listed here.

Reactions:
- (2R)-3-Sulfolactate <=> 3-Sulfopyruvate. (2R)-3-Sulfolactate + NAD+ <=> 3-Sulfopyruvate + NADH + H+ (R07136, EC 1.1.1.37). Catalysed by malate dehydrogenase: mdh (IT971_01050).
- Links (2R)-3-Sulfolactate and 3-Sulfopyruvate. (2R)-3-Sulfolactate + NADP+ <=> 3-Sulfopyruvate + NADPH + H+ (R07137, EC 1.1.1.338). Catalysed by (2R)-3-sulfolactate dehydrogenase (NADP+): IT971_00770.
